Pyrimidine catabolism in Streptococcus pneumoniae GA47628
Subsystem of AGORA2 Streptococcus pneumoniae GA47628, a genome-scale metabolic model of Streptococcus pneumoniae GA47628, version 2.01. It holds 7 reactions and 7 genes.

- dCMP + H2O + H+ ⇌ dUMP + Ammonium in the cytosol. DCMP Deaminase (EC 3.5.4.12), encoded by CN60_RS06615.
- Deoxycytidine + H2O + H+ → Deoxyuridine + Ammonium in the cytosol. Deoxycytidine Deaminase (EC 3.5.4.5), encoded by CN60_RS07065.
- (S)-dihydroorotate + NAD+ → H+ + NADH + Orotate in the cytosol. NAD dependent dihydoorotic acid dehydrogenase, encoded by 760843.3.932_10.peg or 760843.3.933_11.peg.
- dUTP + H2O → dUMP + H+ + Diphosphate in the cytosol. DUTP Diphosphatase (EC 3.6.1.-, 3.6.1.23, 3.6.1.9), encoded by CN60_RS03320.
- Cytidine + H2O + H+ → Ammonium + Uridine in the cytosol. Cytidine Deaminase (EC 3.5.4.5), encoded by CN60_RS07065.
- phosphate + Uridine ⇌ alpha-D-Ribose 1-phosphate + uracil in the cytosol. Pyrimidine-Nucleoside Phosphorylase (Uracil) (EC 2.4.2.2, 2.4.2.3), encoded by CN60_RS07055 or CN60_RS03555.
- cytosine + alpha-D-Ribose 1-phosphate ⇌ Cytidine + phosphate in the cytosol. pyrimidine nucleoside phosphorylase cytosine (EC 2.4.2.2), encoded by CN60_RS07055.

Genes: CN60_RS07065, CN60_RS06615, 760843.3.932_10.peg, 760843.3.933_11.peg, CN60_RS03320, CN60_RS07055, CN60_RS03555